One subsystem of Achromobacter xylosoxidans GCA_001299095.1 (cristalzucsd/Achromobacter_xylosoxidans), a genome-scale metabolic model of Achromobacter xylosoxidans: 159 reactions and 31 genes (part 2 of 2).
The model file names no subsystems; reactions are grouped by the subsystem or pathway that their identifiers have in BiGG, VMH, KEGG or MetaCyc, so a group may be only a fragment of its pathway.

- H2O + Phosphatidylglycerophosphate (dihexadecanoyl, n-C16:0) → Phosphatidylglycerol (dihexadecanoyl, n-C16:0) + Phosphate in the periplasm. Phosphatidylglycerol phosphate phosphatase (periplasm, n-C16:0) (EC 3.1.3.27), encoded by G_CUI68131__46__1 [CUI68131.1].
- H2O + Phosphatidylglycerophosphate (dioctadecanoyl, n-C18:0) → Phosphatidylglycerol (dioctadecanoyl, n-C18:0) + Phosphate in the periplasm. Phosphatidylglycerol phosphate phosphatase (periplasm, n-C18:0) (EC 3.1.3.27), encoded by G_CUI68131__46__1 [CUI68131.1].
- 2-tetradec-7-enoyl-sn-glycerol 3-phosphate + H2O → 2 H+ + Glycerol 3-phosphate + Tetradecenoate (n-C14:1) in the cytoplasm. Lysophospholipase L2 (2-acylglycerophosphotidate, n-C14:1) (EC 3.1.1.5), encoded by G_CUJ41414__46__1 [CUJ41414.1].
- ATP + Tetradecenoate (n-C14:1) + 2-Acyl-sn-glycero-3-phosphoethanolamine (n-C14:1) → Phosphatidylethanolamine (ditetradec-7-enoyl, n-C14:1) + Diphosphate + AMP in the cytoplasm. 2-acyl-glycerophospho-ethanolamine acyltransferase (n-C14:1), encoded by G_CUJ44347__46__1 [CUJ44347.1].
- ATP + 2-Acyl-sn-glycero-3-phosphoglycerol (n-C14:1) + Tetradecenoate (n-C14:1) → Diphosphate + Phosphatidylglycerol (ditetradec-7-enoyl, n-C14:1) + AMP in the cytoplasm. 2-acyl-glycerophospho-glycerol acyltransferase (n-C14:1), encoded by G_CUI30356__46__1 [CUI30356.1] or G_CUJ23070__46__1 [CUJ23070.1] or G_CUJ34221__46__1 [CUJ34221.1] or G_CUI63342__46__1 [CUI63342.1] or G_CUI73806__46__1 [CUI73806.1] or G_CUJ44347__46__1 [CUJ44347.1].
- Glycerophosphoserine + H2O → H+ + Glycerol 3-phosphate + L-Serine in the cytoplasm. Glycerophosphodiester phosphodiesterase (Glycerophosphoserine) (EC 3.1.4.46), encoded by G_CUI98365__46__1 [CUI98365.1].
- ATP + 1,2-Diacyl-sn-glycerol (didodecanoyl, n-C12:0) → H+ + ADP + 1,2-didodecanoyl-sn-glycerol 3-phosphate in the cytoplasm. Diacylglycerol kinase (n-C12:0), encoded by G_CUI39433__46__1 [CUI39433.1].
- H+ + Phosphatidylserine (ditetradecanoyl, n-C14:0) → Phosphatidylethanolamine (ditetradecanoyl, n-C14:0) + CO2 in the cytoplasm. Phosphatidylserine decarboxylase (n-C14:0), encoded by G_CUJ00690__46__1 [CUJ00690.1].
- H2O + 1-tetradec-7-enoyl-sn-glycerol 3-phosphate → H+ + Tetradecenoate (n-C14:1) + Glycerol 3-phosphate in the periplasm. Lysophospholipase L1 (2-acylglycerophosphotidate, n-C14:1) (periplasm) (EC 3.1.1.5), encoded by G_CUJ41414__46__1 [CUJ41414.1].
- 1-octadecanoyl-sn-glycerol 3-phosphate + H2O → H+ + Octadecanoate (n-C18:0) + Glycerol 3-phosphate in the periplasm. Lysophospholipase L1 (2-acylglycerophosphotidate, n-C18:0) (periplasm) (EC 3.1.1.5), encoded by G_CUJ41414__46__1 [CUJ41414.1].
- H2O + Phosphatidylglycerophosphate (didodecanoyl, n-C12:0) → Phosphatidylglycerol (didodecanoyl, n-C12:0) + Phosphate in the periplasm. Phosphatidylglycerol phosphate phosphatase (periplasm, n-C14:0) (EC 3.1.3.27), encoded by G_CUI68131__46__1 [CUI68131.1].
- H2O + Phosphatidylglycerophosphate (dioctadec-11-enoyl, n-C18:1) → Phosphatidylglycerol (dioctadec-11-enoyl, n-C18:1) + Phosphate in the periplasm. Phosphatidylglycerol phosphate phosphatase (periplasm, n-C18:1) (EC 3.1.3.27), encoded by G_CUI68131__46__1 [CUI68131.1].
- 2-Acyl-sn-glycero-3-phosphoethanolamine (n-C16:0) + H2O → H+ + Sn-Glycero-3-phosphoethanolamine + Hexadecanoate (n-C16:0) in the cytoplasm. Lysophospholipase L2 (2-acylglycerophosphoethanolamine, n-C16:0) (EC 3.1.1.5), encoded by G_CUJ41414__46__1 [CUJ41414.1].
- ATP + 2-Acyl-sn-glycero-3-phosphoethanolamine (n-C16:0) + Hexadecanoate (n-C16:0) → Diphosphate + Phosphatidylethanolamine (dihexadecanoyl, n-C16:0) + AMP in the cytoplasm. 2-acyl-glycerophospho-ethanolamine acyltransferase (n-C16:0) (EC 2.3.1.40), encoded by G_CUI30356__46__1 [CUI30356.1] or G_CUJ23070__46__1 [CUJ23070.1] or G_CUJ34221__46__1 [CUJ34221.1] or G_CUI63342__46__1 [CUI63342.1] or G_CUI73806__46__1 [CUI73806.1] or G_CUJ44347__46__1 [CUJ44347.1].
- ATP + 2-Acyl-sn-glycero-3-phosphoglycerol (n-C16:0) + Hexadecanoate (n-C16:0) → Diphosphate + Phosphatidylglycerol (dihexadecanoyl, n-C16:0) + AMP in the cytoplasm. 2-acyl-glycerophospho-glycerol acyltransferase (n-C16:0), encoded by G_CUJ44347__46__1 [CUJ44347.1].
- ATP + 1,2-Diacyl-sn-glycerol (ditetradecanoyl, n-C14:0) → H+ + ADP + 1,2-ditetradecanoyl-sn-glycerol 3-phosphate in the cytoplasm. Diacylglycerol kinase (n-C14:0), encoded by G_CUI68213__46__1 [CUI68213.1].
- ATP + 1,2-Diacyl-sn-glycerol (dihexadecanoyl, n-C16:0) → 1,2-dihexadecanoyl-sn-glycerol 3-phosphate + H+ + ADP in the cytoplasm. Diacylglycerol kinase (n-C16:0) (EC 2.7.1.107), encoded by G_CUI68213__46__1 [CUI68213.1].
- ATP + 1,2-Diacyl-sn-glycerol (ditetradec-7-enoyl, n-C14:1) → H+ + 1,2-ditetradec-7-enoyl-sn-glycerol 3-phosphate + ADP in the cytoplasm. Diacylglycerol kinase (n-C14:1), encoded by G_CUI68213__46__1 [CUI68213.1].
- ATP + 1,2-Diacyl-sn-glycerol (dihexadec-9-enoyl, n-C16:1) → H+ + ADP + 1,2-dihexadec-9-enoyl-sn-glycerol 3-phosphate in the cytoplasm. Diacylglycerol kinase (n-C16:1), encoded by G_CUI68213__46__1 [CUI68213.1].
- H2O + Phosphatidylglycerophosphate (dihexadec-9-enoyl, n-C16:1) → Phosphatidylglycerol (dihexadec-9-enoyl, n-C16:1) + Phosphate in the periplasm. Phosphatidylglycerol phosphate phosphatase (periplasm, n-C16:1) (EC 3.1.3.27), encoded by G_CUI68131__46__1 [CUI68131.1].
- ATP + 1,2-Diacyl-sn-glycerol (dioctadecanoyl, n-C18:0) → H+ + ADP + 1,2-dioctadecanoyl-sn-glycerol 3-phosphate in the cytoplasm. Diacylglycerol kinase (n-C18:0), encoded by G_CUI68213__46__1 [CUI68213.1].
- ATP + 1,2-Diacyl-sn-glycerol (dioctadec-11-enoyl, n-C18:1) → H+ + 1,2-dioctadec-11-enoyl-sn-glycerol 3-phosphate + ADP in the cytoplasm. Diacylglycerol kinase (n-C18:1), encoded by G_CUI68213__46__1 [CUI68213.1].
- 1-dodecanoyl-sn-glycerol 3-phosphate + H2O → H+ + Dodecanoate (n-C12:0) + Glycerol 3-phosphate in the periplasm. Lysophospholipase L1 (2-acylglycerophosphotidate, n-C12:0) (periplasm) (EC 3.1.1.5), encoded by G_CUJ41414__46__1 [CUJ41414.1].
- H2O + 1-tetradecanoyl-sn-glycerol 3-phosphate → H+ + Tetradecanoate (n-C14:0) + Glycerol 3-phosphate in the periplasm. Lysophospholipase L1 (2-acylglycerophosphotidate, n-C14:0) (periplasm) (EC 3.1.1.5), encoded by G_CUJ41414__46__1 [CUJ41414.1].
- 2-dodecanoyl-sn-glycerol 3-phosphate + H2O → 2 H+ + Glycerol 3-phosphate + Dodecanoate (n-C12:0) in the cytoplasm. Lysophospholipase L2 (2-acylglycerophosphotidate, n-C12:0) (EC 3.1.1.5), encoded by G_CUJ41414__46__1 [CUJ41414.1].
- 2-Acyl-sn-glycero-3-phosphoethanolamine (n-C12:0) + ATP + Dodecanoate (n-C12:0) → Phosphatidylethanolamine (didodecanoyl, n-C12:0) + Diphosphate + AMP in the cytoplasm. 2-acyl-glycerophospho-ethanolamine acyltransferase (n-C12:0), encoded by G_CUI30356__46__1 [CUI30356.1] or G_CUJ23070__46__1 [CUJ23070.1] or G_CUJ34221__46__1 [CUJ34221.1] or G_CUI63342__46__1 [CUI63342.1] or G_CUI73806__46__1 [CUI73806.1] or G_CUJ44347__46__1 [CUJ44347.1].
- 2-Acyl-sn-glycero-3-phosphoglycerol (n-C12:0) + ATP + Dodecanoate (n-C12:0) → Phosphatidylglycerol (didodecanoyl, n-C12:0) + Diphosphate + AMP in the cytoplasm. 2-acyl-glycerophospho-glycerol acyltransferase (n-C12:0), encoded by G_CUI30356__46__1 [CUI30356.1] or G_CUJ23070__46__1 [CUJ23070.1] or G_CUJ34221__46__1 [CUJ34221.1] or G_CUI63342__46__1 [CUI63342.1] or G_CUI73806__46__1 [CUI73806.1] or G_CUJ44347__46__1 [CUJ44347.1].
- H2O + 1-hexadec-9-enoyl-sn-glycerol 3-phosphate → H+ + Glycerol 3-phosphate + Hexadecenoate (n-C16:1) in the periplasm. Lysophospholipase L1 (2-acylglycerophosphotidate, n-C16:1) (periplasm), encoded by G_CUJ41414__46__1 [CUJ41414.1].
- H2O + 1-hexadecanoyl-sn-glycerol 3-phosphate → Hexadecanoate (n-C16:0) + H+ + Glycerol 3-phosphate in the periplasm. Lysophospholipase L1 (2-acylglycerophosphotidate, n-C16:0) (periplasm) (EC 3.1.1.5), encoded by G_CUJ41414__46__1 [CUJ41414.1].
- 2-tetradecanoyl-sn-glycerol 3-phosphate + H2O → 2 H+ + Glycerol 3-phosphate + Tetradecanoate (n-C14:0) in the cytoplasm. Lysophospholipase L2 (2-acylglycerophosphotidate, n-C14:0) (EC 3.1.1.5), encoded by G_CUJ41414__46__1 [CUJ41414.1].
- 2-Acyl-sn-glycero-3-phosphoethanolamine (n-C14:0) + ATP + Tetradecanoate (n-C14:0) → Diphosphate + Phosphatidylethanolamine (ditetradecanoyl, n-C14:0) + AMP in the cytoplasm. 2-acyl-glycerophospho-ethanolamine acyltransferase (n-C14:0), encoded by G_CUI30356__46__1 [CUI30356.1] or G_CUJ23070__46__1 [CUJ23070.1] or G_CUJ34221__46__1 [CUJ34221.1] or G_CUI63342__46__1 [CUI63342.1] or G_CUI73806__46__1 [CUI73806.1] or G_CUJ44347__46__1 [CUJ44347.1].
- ATP + Tetradecanoate (n-C14:0) + 2-Acyl-sn-glycero-3-phosphoglycerol (n-C14:0) → Diphosphate + AMP + Phosphatidylglycerol (ditetradecanoyl, n-C14:0) in the cytoplasm. 2-acyl-glycerophospho-glycerol acyltransferase (n-C14:0), encoded by G_CUI30356__46__1 [CUI30356.1] or G_CUJ23070__46__1 [CUJ23070.1] or G_CUJ34221__46__1 [CUJ34221.1] or G_CUI63342__46__1 [CUI63342.1] or G_CUI73806__46__1 [CUI73806.1] or G_CUJ44347__46__1 [CUJ44347.1].
- 2-hexadecanoyl-sn-glycerol 3-phosphate + H2O → 2 H+ + Glycerol 3-phosphate + Hexadecanoate (n-C16:0) in the cytoplasm. Lysophospholipase L2 (2-acylglycerophosphotidate, n-C16:0) (EC 3.1.1.5), encoded by G_CUJ41414__46__1 [CUJ41414.1].
- H2O + 2-hexadec-9-enoyl-sn-glycerol 3-phosphate → 2 H+ + Hexadecenoate (n-C16:1) + Glycerol 3-phosphate in the cytoplasm. Lysophospholipase L2 (2-acylglycerophosphotidate, n-C16:1), encoded by G_CUJ41414__46__1 [CUJ41414.1].
- Hexadecenoate (n-C16:1) + ATP + 2-Acyl-sn-glycero-3-phosphoethanolamine (n-C16:1) → Diphosphate + Phosphatidylethanolamine (dihexadec-9enoyl, n-C16:1) + AMP in the cytoplasm. 2-acyl-glycerophospho-ethanolamine acyltransferase (n-C16:1), encoded by G_CUJ44347__46__1 [CUJ44347.1].
- Hexadecenoate (n-C16:1) + ATP + 2-Acyl-sn-glycero-3-phosphoglycerol (n-C16:1) → Phosphatidylglycerol (dihexadec-9-enoyl, n-C16:1) + Diphosphate + AMP in the cytoplasm. 2-acyl-glycerophospho-glycerol acyltransferase (n-C16:1), encoded by G_CUI30356__46__1 [CUI30356.1] or G_CUJ23070__46__1 [CUJ23070.1] or G_CUJ34221__46__1 [CUJ34221.1] or G_CUI63342__46__1 [CUI63342.1] or G_CUI73806__46__1 [CUI73806.1] or G_CUJ44347__46__1 [CUJ44347.1].
- 2-octadecanoyl-sn-glycerol 3-phosphate + H2O → 2 H+ + Glycerol 3-phosphate + Octadecanoate (n-C18:0) in the cytoplasm. Lysophospholipase L2 (2-acylglycerophosphotidate, n-C18:0) (EC 3.1.1.5), encoded by G_CUJ41414__46__1 [CUJ41414.1].
- H+ + Phosphate + Myristoyl-ACP (n-C14:0ACP) → Tetradecanoyl-phosphate (n-C14:0) + Acyl carrier protein in the cytoplasm. Acyl-(acyl carrier protein):phosphate acyltransferase (C14:0), encoded by G_CUI41177__46__1 [CUI41177.1] and G_CUI41100__46__1 [CUI41100.1].
- Tetradecanoyl-phosphate (n-C14:0) + H2O → 2 H+ + Phosphate + Tetradecanoate (n-C14:0) in the cytoplasm. Acylphosphatase (C14:0), encoded by G_CUI77417__46__1 [CUI77417.1].
- H+ + Cis-tetradec-7-enoyl-[acyl-carrier protein] (n-C14:1) + Phosphate → Tetradecanoyl-phosphate (n-C14:1) + Acyl carrier protein in the cytoplasm. Acyl-(acyl carrier protein):phosphate acyltransferase (C14:1), encoded by G_CUI41177__46__1 [CUI41177.1] and G_CUI41100__46__1 [CUI41100.1].
- Tetradecanoyl-phosphate (n-C14:1) + H2O → 2 H+ + Phosphate + Tetradecenoate (n-C14:1) in the cytoplasm. Acylphosphatase (C14:1), encoded by G_CUI77417__46__1 [CUI77417.1].
- H+ + Cis-hexadec-9-enoyl-[acyl-carrier protein] (n-C16:1) + Phosphate → Hexadecanoyl-phosphate (n-C16:1) + Acyl carrier protein in the cytoplasm. Acyl-(acyl carrier protein):phosphate acyltransferase (C16:1), encoded by G_CUI41100__46__1 [CUI41100.1].
- Hexadecanoyl-phosphate (n-C16:1) + H2O → 2 H+ + Hexadecenoate (n-C16:1) + Phosphate in the cytoplasm. Acylphosphatase (C16:1), encoded by G_CUI77417__46__1 [CUI77417.1].
- H+ + Phosphate + Octadecanoyl-ACP (n-C18:0ACP) → Octadecanoyl-phosphate (n-C18:0) + Acyl carrier protein in the cytoplasm. Acyl-(acyl carrier protein):phosphate acyltransferase (C18:0), encoded by G_CUI41100__46__1 [CUI41100.1].
- H2O + Octadecanoyl-phosphate (n-C18:0) → 2 H+ + Octadecanoate (n-C18:0) + Phosphate in the cytoplasm. Acylphosphatase (C18:0), encoded by G_CUI77417__46__1 [CUI77417.1].
- H+ + Phosphate + Dodecanoyl-ACP (n-C12:0ACP) → Dodecanoly-phosphate (n-C12:0) + Acyl carrier protein in the cytoplasm. Acyl-(acyl carrier protein):phosphate acyltransferase (C12:0), encoded by G_CUI41100__46__1 [CUI41100.1] and G_CUI41177__46__1 [CUI41177.1].
- Dodecanoly-phosphate (n-C12:0) + H2O → 2 H+ + Phosphate + Dodecanoate (n-C12:0) in the cytoplasm. Acylphosphatase (C12:0), encoded by G_CUI77417__46__1 [CUI77417.1].
- H+ + Phosphate + Palmitoyl-ACP (n-C16:0ACP) → Hexadecanoyl-phosphate (n-C16:0) + Acyl carrier protein in the cytoplasm. Acyl-(acyl carrier protein):phosphate acyltransferase (C16:0), encoded by G_CUI41177__46__1 [CUI41177.1] and G_CUI41100__46__1 [CUI41100.1].
- Hexadecanoyl-phosphate (n-C16:0) + H2O → 2 H+ + Phosphate + Hexadecanoate (n-C16:0) in the cytoplasm. Acylphosphatase (C16:0), encoded by G_CUI77417__46__1 [CUI77417.1].
- H+ + Phosphate + Cis-octadec-11-enoyl-[acyl-carrier protein] (n-C18:1) → Octadecanoyl-phosphate (n-C18:1) + Acyl carrier protein in the cytoplasm. Acyl-(acyl carrier protein):phosphate acyltransferase (C18:1), encoded by G_CUI41177__46__1 [CUI41177.1] and G_CUI41100__46__1 [CUI41100.1].
- H2O + Octadecanoyl-phosphate (n-C18:1) → 2 H+ + Octadecenoate (n-C18:1) + Phosphate in the cytoplasm. Acylphosphatase (C18:1), encoded by G_CUI77417__46__1 [CUI77417.1].
- Octadecenoate (n-C18:1) + ATP + 2-Acyl-sn-glycero-3-phosphoglycerol (n-C18:1) → Diphosphate + Phosphatidylglycerol (dioctadec-11-enoyl, n-C18:1) + AMP in the cytoplasm. 2-acyl-glycerophospho-glycerol acyltransferase (n-C18:1), encoded by G_CUJ44347__46__1 [CUJ44347.1].
- Octadecenoate (n-C18:1) + ATP + 2-Acyl-sn-glycero-3-phosphoethanolamine (n-C18:1) → Phosphatidylethanolamine (dioctadec-11-enoyl, n-C18:1) + Diphosphate + AMP in the cytoplasm. 2-acyl-glycerophospho-ethanolamine acyltransferase (n-C18:1), encoded by G_CUI30356__46__1 [CUI30356.1] or G_CUJ23070__46__1 [CUJ23070.1] or G_CUJ34221__46__1 [CUJ34221.1] or G_CUI63342__46__1 [CUI63342.1] or G_CUI73806__46__1 [CUI73806.1] or G_CUJ44347__46__1 [CUJ44347.1].
- H2O + 1,2-dioctadecanoyl-sn-glycerol 3-phosphate → Octadecanoate (n-C18:0) + 2-octadecanoyl-sn-glycerol 3-phosphate in the periplasm. Phospholipase A1 (phosphatidate, n-C18:0) (periplasm) (EC 3.1.1.32), encoded by G_CUJ32706__46__1 [CUJ32706.1].
- H2O + 1,2-dihexadecanoyl-sn-glycerol 3-phosphate → Hexadecanoate (n-C16:0) + 2-hexadecanoyl-sn-glycerol 3-phosphate in the periplasm. Phospholipase A1 (phosphatidate, n-C16:0) (periplasm) (EC 3.1.1.32), encoded by G_CUJ32706__46__1 [CUJ32706.1].
- H2O + 1,2-ditetradec-7-enoyl-sn-glycerol 3-phosphate → 2-tetradec-7-enoyl-sn-glycerol 3-phosphate + Tetradecenoate (n-C14:1) in the periplasm. Phospholipase A1 (phosphatidate, n-C14:1) (periplasm) (EC 3.1.1.32), encoded by G_CUJ32706__46__1 [CUJ32706.1].
- H2O + 1,2-ditetradecanoyl-sn-glycerol 3-phosphate → 2-tetradecanoyl-sn-glycerol 3-phosphate + Tetradecanoate (n-C14:0) in the periplasm. Phospholipase A1 (phosphatidate, n-C14:0) (periplasm) (EC 3.1.1.32), encoded by G_CUJ32706__46__1 [CUJ32706.1].
- H2O + 1,2-didodecanoyl-sn-glycerol 3-phosphate → Dodecanoate (n-C12:0) + 2-dodecanoyl-sn-glycerol 3-phosphate in the periplasm. Phospholipase A1 (phosphatidate, n-C12:0) (periplasm) (EC 3.1.1.32), encoded by G_CUJ32706__46__1 [CUJ32706.1].
- H2O + 1-octadec-11-enoyl-sn-glycerol 3-phosphate → Octadecenoate (n-C18:1) + H+ + Glycerol 3-phosphate in the periplasm. Lysophospholipase L1 (2-acylglycerophosphotidate, n-C18:1) (periplasm), encoded by G_CUI98430__46__1 [CUI98430.1].
- H2O + Phosphatidylethanolamine (didodecanoyl, n-C12:0) → H+ + 1-Acyl-sn-glycero-3-phosphoethanolamine (n-C12:0) + Dodecanoate (n-C12:0) in the periplasm. Phospholipase A2 (phosphatidylethanolamine, n-C12:0) (periplasm), encoded by G_CUJ32706__46__1 [CUJ32706.1].
- H2O + 1-Acyl-sn-glycero-3-phosphoethanolamine (n-C12:0) → H+ + Sn-Glycero-3-phosphoethanolamine + Dodecanoate (n-C12:0) in the periplasm. Lysophospholipase L1 (2-acylglycerophosphoethanolamine, n-C12:0) (periplasm), encoded by G_CUI98430__46__1 [CUI98430.1].
- H2O + Sn-Glycero-3-phosphoethanolamine → H+ + Glycerol 3-phosphate + Ethanolamine in the periplasm. Glycerophosphodiester phosphodiesterase (Glycerophosphoethanolamine) (EC 3.1.4.46, 3.1.4.2), encoded by G_CUI98365__46__1 [CUI98365.1].
- H2O + 1-Acyl-sn-glycero-3-phosphoglycerol (n-C14:0) → H+ + Tetradecanoate (n-C14:0) + Glycerophosphoglycerol in the periplasm. Lysophospholipase L1 (2-acylglycerophosphoglycerol, n-C14:0) (periplasm), encoded by G_CUI98430__46__1 [CUI98430.1].
- H2O + 1-Acyl-sn-glycero-3-phosphoethanolamine (n-C16:1) → H+ + Sn-Glycero-3-phosphoethanolamine + Hexadecenoate (n-C16:1) in the periplasm. Lysophospholipase L1 (2-acylglycerophosphoethanolamine, n-C16:1) (periplasm), encoded by G_CUI98430__46__1 [CUI98430.1].
- H2O + 1-Acyl-sn-glycero-3-phosphoethanolamine (n-C14:0) → H+ + Sn-Glycero-3-phosphoethanolamine + Tetradecanoate (n-C14:0) in the periplasm. Lysophospholipase L1 (2-acylglycerophosphoethanolamine, n-C14:0) (periplasm), encoded by G_CUI98430__46__1 [CUI98430.1].
- H2O + 1-Acyl-sn-glycero-3-phosphoglycerol (n-C12:0) → H+ + Glycerophosphoglycerol + Dodecanoate (n-C12:0) in the periplasm. Lysophospholipase L1 (2-acylglycerophosphoglycerol, n-C12:0) (periplasm), encoded by G_CUI98430__46__1 [CUI98430.1].
- H2O + 1-Acyl-sn-glycero-3-phosphoglycerol (n-C16:1) → H+ + Glycerophosphoglycerol + Hexadecenoate (n-C16:1) in the periplasm. Lysophospholipase L1 (2-acylglycerophosphoglycerol, n-C16:1) (periplasm), encoded by G_CUI98430__46__1 [CUI98430.1].
- H2O + 1-Acyl-sn-glycero-3-phosphoglycerol (n-C16:0) → Hexadecanoate (n-C16:0) + H+ + Glycerophosphoglycerol in the periplasm. Lysophospholipase L1 (2-acylglycerophosphoglycerol, n-C16:0) (periplasm), encoded by G_CUI98430__46__1 [CUI98430.1].
- H2O + 1-Acyl-sn-glycero-3-phosphoethanolamine (n-C18:1) → Octadecenoate (n-C18:1) + H+ + Sn-Glycero-3-phosphoethanolamine in the periplasm. Lysophospholipase L1 (2-acylglycerophosphoethanolamine, n-C18:1) (periplasm), encoded by G_CUI98430__46__1 [CUI98430.1].
- H2O + 1-Acyl-sn-glycero-3-phosphoethanolamine (n-C18:0) → H+ + Sn-Glycero-3-phosphoethanolamine + Octadecanoate (n-C18:0) in the periplasm. Lysophospholipase L1 (2-acylglycerophosphoethanolamine, n-C18:0) (periplasm), encoded by G_CUI98430__46__1 [CUI98430.1].
- H2O + 1-Acyl-sn-glycero-3-phosphoethanolamine (n-C16:0) → Hexadecanoate (n-C16:0) + H+ + Sn-Glycero-3-phosphoethanolamine in the periplasm. Lysophospholipase L1 (2-acylglycerophosphoethanolamine, n-C16:0) (periplasm), encoded by G_CUI98430__46__1 [CUI98430.1].
- H2O + 1-Acyl-sn-glycero-3-phosphoethanolamine (n-C14:1) → H+ + Sn-Glycero-3-phosphoethanolamine + Tetradecenoate (n-C14:1) in the periplasm. Lysophospholipase L1 (2-acylglycerophosphoethanolamine, n-C14:1) (periplasm), encoded by G_CUI98430__46__1 [CUI98430.1].
- H2O + 1-Acyl-sn-glycero-3-phosphoglycerol (n-C18:1) → Octadecenoate (n-C18:1) + H+ + Glycerophosphoglycerol in the periplasm. Lysophospholipase L1 (2-acylglycerophosphoglycerol, n-C18:1) (periplasm), encoded by G_CUI98430__46__1 [CUI98430.1].
- H2O + 1-Acyl-sn-glycero-3-phosphoglycerol (n-C18:0) → H+ + Octadecanoate (n-C18:0) + Glycerophosphoglycerol in the periplasm. Lysophospholipase L1 (2-acylglycerophosphoglycerol, n-C18:0) (periplasm), encoded by G_CUI98430__46__1 [CUI98430.1].
- H2O + Phosphatidylethanolamine (dioctadecanoyl, n-C18:0) → H+ + Octadecanoate (n-C18:0) + 2-Acyl-sn-glycero-3-phosphoethanolamine (n-C18:0) in the periplasm. Phospholipase A1 (phosphatidylethanolamine, n-C18:0) (periplasm) (EC 3.1.1.32), encoded by G_CUJ32706__46__1 [CUJ32706.1].
- H2O + Phosphatidylethanolamine (dihexadecanoyl, n-C16:0) → Hexadecanoate (n-C16:0) + H+ + 2-Acyl-sn-glycero-3-phosphoethanolamine (n-C16:0) in the periplasm. Phospholipase A1 (phosphatidylethanolamine, n-C16:0) (periplasm) (EC 3.1.1.32), encoded by G_CUJ32706__46__1 [CUJ32706.1].
- Phosphatidylethanolamine (ditetradecanoyl, n-C14:0) + H2O → 2-Acyl-sn-glycero-3-phosphoethanolamine (n-C14:0) + H+ + Tetradecanoate (n-C14:0) in the periplasm. Phospholipase A1 (phosphatidylethanolamine, n-C14:0) (periplasm), encoded by G_CUJ32706__46__1 [CUJ32706.1].
- H+ + NADH + Acetol cytosol → NAD+ + (R)-Propane-1,2-diol in the cytoplasm. Aldose reductase (acetol), encoded by G_CUJ24588__46__1 [CUJ24588.1].

Subsystem: Glycerophospholipid metabolism